SRR9206083.asm1 (Gibbons-Lab/2021_microbiome_course_data): Folate biosynthesis
Organism: an organism or community that the file does not name
6 reactions and 4 genes.
The model file names no subsystems; reactions are grouped by the subsystem or pathway that their identifiers have in BiGG, VMH, KEGG or MetaCyc, so a group may be only a fragment of its pathway.

1. DACL
   4-aminobenzoate-glutamate + H2O + H+ ⇌ 4-Aminobenzoate + D-Glutamate  (cytosol)

2. Dihydropteroate synthase
   2 Amino 4 hydroxy 6 hydroxymethyl 7 8 dihydropteridine + 4-Aminobenzoate → Dihydropteroate + H2O  (cytosol)
   Genes: k141_81_55
   MetaNetX MNXR142732

3. Dihydrofolate:NAD+ oxidoreductase, EC 1.5.1.3
   Folate + H+ + NADH → 7,8-Dihydrofolate + NAD+  (cytosol)
   Genes: k141_54_214
   KEGG R02235; MetaNetX MNXR97399

4. Dihydroneopterin aldolase
   Dihydroneopterin → 2 Amino 4 hydroxy 6 hydroxymethyl 7 8 dihydropteridine + Glycolaldehyde  (cytosol)
   Genes: k141_121_207 or k141_34_53
   MetaNetX MNXR138235

5. 5,6,7,8-Tetrahydrofolate:NAD+ oxidoreductase, EC 1.5.1.3
   Folate + 2 H+ + 2 NADH → 2 NAD+ + 5,6,7,8-Tetrahydrofolate  (cytosol)
   Genes: k141_54_214
   KEGG R00937; MetaNetX MNXR104809

6. 5,6,7,8-Tetrahydrofolate:NADP+ oxidoreductase, EC 1.5.1.3
   Folate + 2 H+ + 2 NADPH → 2 NADP+ + 5,6,7,8-Tetrahydrofolate  (cytosol)
   Genes: k141_54_214
   KEGG R00940; MetaNetX MNXR104810